Valine, leucine and isoleucine degradation - Jeongeupia sp. USM3
KEGG pathway jeu00280
Organism: Jeongeupia sp. USM3 (Prokaryotes > Bacteria > Betaproteobacteria > Jeongeupia)
The steps and any description are KEGG's general ones. This genome's genes are matched to them by orthology.
Only part of this genome's gene assignments is listed here.
Class: Metabolism > Amino acid metabolism

[Reactions]
L-Leucine <=> 4-Methyl-2-oxopentanoate. L-Leucine + 2-Oxoglutarate <=> 4-Methyl-2-oxopentanoate + L-Glutamate (R01090, EC 2.6.1.42). Catalysed by branched-chain amino acid aminotransferase: BJP62_06600.
Enzyme N6-(dihydrolipoyl)lysine => Enzyme N6-(lipoyl)lysine. Enzyme N6-(dihydrolipoyl)lysine + NAD+ <=> Enzyme N6-(lipoyl)lysine + NADH + H+ (R07618, EC 1.8.1.4). Catalysed by dihydrolipoyl dehydrogenase: BJP62_00915, BJP62_11855, BJP62_16270.
3-Methylglutaconyl-CoA <=> (S)-3-Hydroxy-3-methylglutaryl-CoA. (S)-3-Hydroxy-3-methylglutaryl-CoA <=> 3-Methylglutaconyl-CoA + H2O (R02085, EC 4.2.1.18). Catalysed by methylglutaconyl-CoA hydratase: BJP62_04445.
2-Methylacetoacetyl-CoA => Propanoyl-CoA + Acetyl-CoA. Propanoyl-CoA + Acetyl-CoA <=> CoA + 2-Methylacetoacetyl-CoA (R00927, EC 2.3.1.16). Catalysed by acetyl-CoA acyltransferase: BJP62_03660.
Acetyl-CoA <=> Acetoacetyl-CoA. 2 Acetyl-CoA <=> CoA + Acetoacetyl-CoA (R00238, EC 2.3.1.16, 2.3.1.9). Catalysed by acetyl-CoA C-acetyltransferase: BJP62_03585; acetyl-CoA acyltransferase: BJP62_03660.
Acetoacetate <=> Acetoacetyl-CoA. Succinyl-CoA + Acetoacetate <=> Succinate + Acetoacetyl-CoA (R00410, EC 2.8.3.5). Catalysed by 3-oxoacid CoA-transferase subunit A: BJP62_14675; 3-oxoacid CoA-transferase subunit B: BJP62_14670.
L-Valine <=> 3-Methyl-2-oxobutanoic acid. L-Valine + 2-Oxoglutarate <=> 3-Methyl-2-oxobutanoic acid + L-Glutamate (R01214, EC 2.6.1.42). Catalysed by branched-chain amino acid aminotransferase: BJP62_06600.
L-Isoleucine <=> (S)-3-Methyl-2-oxopentanoic acid. L-Isoleucine + 2-Oxoglutarate <=> (S)-3-Methyl-2-oxopentanoic acid + L-Glutamate (R02199, EC 2.6.1.42). Catalysed by branched-chain amino acid aminotransferase: BJP62_06600.
